AGORA2 Staphylococcus epidermidis VCU081: Pyrimidine synthesis
Organism: Staphylococcus epidermidis VCU081
23 reactions and 15 genes.

1. Carbamoyl-Phosphate Synthase (Glutamine-Hydrolysing), EC 6.3.5.5
   2 ATP + L-glutamine + Water + Bicarbonate -> 2 ADP + Carbamoyl phosphate + L-glutamate + 2 proton + hydrogenphosphate  (cytosol)
   Genes: 904326.3.1171_1.peg or 904326.3.1172_4.peg
   Rhea 18636; KEGG R00575; MetaNetX MNXR96485

2. aspartate carbamoyltransferase, EC 2.1.3.2
   L-aspartate + Carbamoyl phosphate -> N-Carbamoyl-L-aspartate + proton + hydrogenphosphate  (cytosol)
   Genes: 904326.3.1174_5.peg
   Rhea 20016; KEGG R01397; MetaNetX MNXR96080

3. Dihydroorotase, EC 3.5.2.3
   (S)-dihydroorotate + Water <-> N-Carbamoyl-L-aspartate + proton  (cytosol)
   Genes: 904326.3.1173_6.peg
   Rhea 24299; KEGG R01993; MetaNetX MNXR97428

4. CTP Synthase (Glutamine), EC 6.3.4.2
   ATP + L-glutamine + Water + UTP -> ADP + CTP + L-glutamate + 2 proton + hydrogenphosphate  (cytosol)
   Genes: 904326.3.149_19.peg
   Rhea 26429; KEGG R00573; MetaNetX MNXR96945

5. dihydoorotic acid dehydrogenase (quinone8), EC 1.3.5.2
   (S)-dihydroorotate + Ubiquinone-8 -> Orotate + Ubiquinol-8  (cytosol)
   Genes: 904326.3.328_12.peg
   MetaNetX MNXR68704

6. Orotidine-5-phosphate pyrophosphate phosphoribosyltransferase, EC 2.4.2.10
   Orotate + 5-Phospho-alpha-D-ribose 1-diphosphate -> Orotidine 5-phosphate + Diphosphate  (cytosol)
   Genes: 904326.3.1169_13.peg
   MetaNetX MNXR69599

7. Orotidine-5-Phosphate Decarboxylase, EC 4.1.1.23
   proton + Orotidine 5-phosphate -> Carbon dioxide + UMP  (cytosol)
   Genes: 904326.3.1170_14.peg
   Rhea 11599; KEGG R00965; MetaNetX MNXR102190

8. dihydroorotic acid (menaquinone-8), EC 1.3.5.2
   (S)-dihydroorotate + Menaquinone 8 -> Menaquinol 8 + Orotate  (cytosol)
   Genes: 904326.3.328_12.peg
   MetaNetX MNXR26702

9. Uridine Kinase (ATP:Uridine), EC 2.7.1.213, 2.7.1.48
   ATP + Uridine -> ADP + proton + UMP  (cytosol)
   Genes: SEVCU081_RS08545 or udk
   KEGG R00964; MetaNetX MNXR105162

10. cytidine kinase (dCTP:Cytidine), EC 2.7.1.48
   Cytidine + dCTP -> CMP + dCDP + proton  (cytosol)
   Genes: SEVCU081_RS08545
   MetaNetX MNXR73903

11. cytidine kinase (dUTP:Cytidine), EC 2.7.1.48
   Cytidine + dUTP -> CMP + dUDP + proton  (cytosol)
   Genes: SEVCU081_RS08545
   MetaNetX MNXR73904

12. cytidine kinase (dATP:Cytidine), EC 2.7.1.48
   Cytidine + dATP -> CMP + dADP + proton  (cytosol)
   Genes: SEVCU081_RS08545
   MetaNetX MNXR59265

13. cytidine kinase (dGTP:Cytidine), EC 2.7.1.48
   Cytidine + dGTP -> CMP + dGDP + proton  (cytosol)
   Genes: SEVCU081_RS08545
   MetaNetX MNXR73843

14. cytidine kinase (dTTP:Cytidine), EC 2.7.1.48
   Cytidine + dTTP -> CMP + dTDP + proton  (cytosol)
   Genes: SEVCU081_RS08545
   MetaNetX MNXR73844

15. uridine kinase (GTP:Uridine), EC 2.7.1.48
   GTP + Uridine -> GDP + proton + UMP  (cytosol)
   Genes: SEVCU081_RS08545 or udk
   KEGG R00968; MetaNetX MNXR105163

16. uridine kinase (ITP:Uridine), EC 2.7.1.48
   ITP(3-) + Uridine -> proton + IDP(3-) + UMP  (cytosol)
   Genes: SEVCU081_RS08545 or udk
   KEGG R00970; MetaNetX MNXR105164

17. uridine kinase (UTP:Uridine), EC 2.7.1.48
   Uridine + UTP -> proton + UDP + UMP  (cytosol)
   Genes: SEVCU081_RS08545
   MetaNetX MNXR73712

18. uridine kinase (dCTP:Uridine), EC 2.7.1.48
   dCTP + Uridine -> dCDP + proton + UMP  (cytosol)
   Genes: SEVCU081_RS08545
   MetaNetX MNXR73895

19. uridine kinase (dUTP:Uridine), EC 2.7.1.48
   dUTP + Uridine -> dUDP + proton + UMP  (cytosol)
   Genes: SEVCU081_RS08545
   MetaNetX MNXR73896

20. uridine kinase (dATP:Uridine), EC 2.7.1.48
   dATP + Uridine -> dADP + proton + UMP  (cytosol)
   Genes: SEVCU081_RS08545
   MetaNetX MNXR59266

21. uridine kinase (dGTP:Uridine), EC 2.7.1.48
   dGTP + Uridine -> dGDP + proton + UMP  (cytosol)
   Genes: SEVCU081_RS08545
   MetaNetX MNXR73814

22. uridine kinase (dTTP:Uridine), EC 2.7.1.48
   dTTP + Uridine -> dTDP + proton + UMP  (cytosol)
   Genes: SEVCU081_RS08545
   MetaNetX MNXR73845

23. yUMP synthetase, EC 4.2.1.70
   alpha-D-Ribose 5-phosphate + uracil <-> Water + Pseudouridine 5-phosphate  (cytosol)
   Genes: (SEVCU081_RS05450 and SEVCU081_RS07390) or unknown genes and SEVCU081_RS05085 and SEVCU081_RS08675 and SEVCU081_RS06150 and unknown gene)
   MetaNetX MNXR70083

Genes: 904326.3.1174_5.peg, 904326.3.1171_1.peg, 904326.3.1172_4.peg, 904326.3.149_19.peg, 904326.3.328_12.peg, 904326.3.1173_6.peg, 904326.3.1170_14.peg, 904326.3.1169_13.peg, SEVCU081_RS08545, udk, SEVCU081_RS05450, SEVCU081_RS07390, SEVCU081_RS05085, SEVCU081_RS08675, SEVCU081_RS06150